One subsystem of halo_keggmodel_40 (Halo-GEM), a genome-scale metabolic model of an organism that the file does not name: 4 reactions and 2 genes.

reaction | equation | compartment | EC | gene rule | PMID
rxn07804 | 2 NADPH + 2 H+ + Trinitrotoluene <=> H2O + 2 NADP+ + 4-Hydroxylamino-2,6-dinitrotoluene | system | 1.-.-.- | g1475 or g0801 | -
rxn07807 | 2 NADH + 2 H+ + Trinitrotoluene <=> H2O + 2 NAD+ + 4-Hydroxylamino-2,6-dinitrotoluene | system | 1.-.-.- | g1475 or g0801 | -
rxn11690 | Oxygen + 4 4-Hydroxylamino-2,6-dinitrotoluene => 4 H2O + 2 2,2',6,6'-Tetranitro-4,4'-azoxytoluene | system | - | - | -
rxn07832 | 2 NADH + 2 H+ + Trinitrotoluene <=> H2O + 2 NAD+ + 2-Hydroxylamino-4,6-dinitrotoluene | system | 1.-.-.- | g1475 or g0801 | -

Genes: g1475, g0801

Subsystem: Nitrotoluene degradation